Pyrimidine catabolism in Faecalibacterium prausnitzii M21/2
Subsystem of Faecalibacterium prausnitzii M21/2 (Venkateshwaran-32/microbiome_butyrate_production_research-), a genome-scale metabolic model of Faecalibacterium prausnitzii M21/2. It holds 12 reactions and 9 genes.

reaction | equation | compartment | EC | gene rule | PMID
DCMPDA: DCMP Deaminase | dCMP + H2O + H+ <-> dUMP + Ammonium | cytoplasm | 3.5.4.12 | g.1374.peg.378 | -
NTD1: 5-Nucleotidase (dUMP) | dUMP + H2O -> Deoxyuridine + phosphate | cytoplasm | 3.1.3.5, 3.1.3.89 | g.1374.peg.2215 or g.1374.peg.1034 or g.1374.peg.1573 | -
DCTPAH: dCTP aminohydrolase (dUMP-forming) | dCTP + 2 H2O -> dUMP + Ammonium + Diphosphate | cytoplasm | - | g.1374.peg.935 | -
DUTPDP: DUTP Diphosphatase | dUTP + H2O -> dUMP + H+ + Diphosphate | cytoplasm | 3.6.1.-, 3.6.1.23, 3.6.1.9 | g.1374.peg.230 or g.1374.peg.834 | -
NTD2: 5-Nucleotidase (UMP) | H2O + UMP -> phosphate + Uridine | cytoplasm | 3.1.3.5 | g.1374.peg.1573 or g.1374.peg.1034 or g.1374.peg.2215 | -
PYNP2r: Pyrimidine-Nucleoside Phosphorylase (Uracil) | phosphate + Uridine <-> alpha-D-Ribose 1-phosphate + uracil | cytoplasm | 2.4.2.2, 2.4.2.3 | g.1374.peg.651 | -
PYNP1r: pyrimidine nucleoside phosphorylase cytosine | cytosine + alpha-D-Ribose 1-phosphate <-> Cytidine + phosphate | cytoplasm | 2.4.2.2 | g.1374.peg.651 | -
CYTD: Cytidine Deaminase | Cytidine + H2O + H+ -> Ammonium + Uridine | cytoplasm | 3.5.4.5 | g.1374.peg.935 or g.1374.peg.1599 | -
NTD3: 5-Nucleotidase (dCMP) | dCMP + H2O -> Deoxycytidine + phosphate | cytoplasm | 3.1.3.5, 3.1.3.89 | g.1374.peg.1034 or g.1374.peg.1573 or g.1374.peg.2215 | -
DCYTD: Deoxycytidine Deaminase | Deoxycytidine + H2O + H+ -> Deoxyuridine + Ammonium | cytoplasm | 3.5.4.5 | g.1374.peg.935 or g.1374.peg.1599 | -
NTD4: 5-Nucleotidase (CMP) | CMP + H2O -> Cytidine + phosphate | cytoplasm | 3.1.3.5, 3.1.3.91 | g.1374.peg.1573 or g.1374.peg.1034 or g.1374.peg.2215 | -
NTD5: 5-Nucleotidase (dTMP) | dTMP + H2O -> phosphate + Thymidine | cytoplasm | 3.1.3.35, 3.1.3.5, 3.1.3.89 | g.1374.peg.1034 or g.1374.peg.1573 or g.1374.peg.2215 | -